1496.2747.PATRIC.KEGGprot.bhi (csbl/cdifficile_diet_interactions): Fluorobenzoate degradation
Organism: an organism or community that the file does not name
3 reactions and 3 genes.
The model file names no subsystems; reactions are grouped by the subsystem or pathway that their identifiers have in BiGG, VMH, KEGG or MetaCyc, so a group may be only a fragment of its pathway.
The model names genes by KEGG entries, such as pla:Plav_2252. These are probably homologs, not this organism's own genes.

reaction | equation | compartment | EC | gene rule | PMID
rxn07908_c: 5-fluoromuconolactone lactonohydrolase | 5-Fluoromuconolactone + H2O ⇌ F- + 2 H+ + Maleylacetate | cytosol | 3.1.1.45 | pla:Plav_2252 or mgy:MGMSRv2__3679 | -
rxn07909_c: 4-fluoromuconolactone lactonohydrolase | 4-Fluoromuconolactone + H2O ⇌ 2 H+ + F- + Maleylacetate | cytosol | 3.1.1.45 | pla:Plav_2252 or mgy:MGMSRv2__3679 | -
rxn07904_c: 4-fluoromuconolactone lyase (decyclizing) | 4-Fluoromuconolactone → 3-Fluoro-cis,cis-muconate + H+ | cytosol | 5.5.1.1 | bkw:BkAM31D_16425 | -